Nucleotide metabolism - Lingula anatina
KEGG pathway lak01232
Organism: Lingula anatina (Eukaryotes > Animals > other Protostomes > Brachiopoda)
Derived from the reference map by orthology, which does not show that the pathway is active here.
Class: Pathway map

[Deoxyribonucleotide biosynthesis, ADP/GDP/CDP/UDP => dATP/dGTP/dCTP/dUTP (module M00053, complete in this genome)]
1. ADP => dADP. dADP + Thioredoxin disulfide + H2O <=> Thioredoxin + ADP (R02017, EC 1.17.4.1). Catalysed by ribonucleoside-diphosphate reductase subunit M1: 106154653, 106170045; ribonucleoside-diphosphate reductase subunit M2: 106178433.
2. dADP <=> dATP. ATP + dADP <=> ADP + dATP (R01137, EC 2.7.4.6). Catalysed by nucleoside-diphosphate kinase: 106154435, 106176465, 106176812, 106177622; adenylate/nucleoside-diphosphate kinase: 106165929.
3. New starting compound: GDP => dGDP. dGDP + Thioredoxin disulfide + H2O <=> GDP + Thioredoxin (R02019, EC 1.17.4.1). Catalysed by ribonucleoside-diphosphate reductase subunit M1: 106154653, 106170045; ribonucleoside-diphosphate reductase subunit M2: 106178433.
4. dGDP <=> dGTP. ATP + dGDP <=> ADP + dGTP (R01857, EC 2.7.4.6). Catalysed by nucleoside-diphosphate kinase: 106154435, 106176465, 106176812, 106177622; adenylate/nucleoside-diphosphate kinase: 106165929.
5. New starting compound: CDP => dCDP. dCDP + Thioredoxin disulfide + H2O <=> Thioredoxin + CDP (R02024, EC 1.17.4.1). Catalysed by ribonucleoside-diphosphate reductase subunit M1: 106154653, 106170045; ribonucleoside-diphosphate reductase subunit M2: 106178433.
6. dCDP <=> dCTP. ATP + dCDP <=> ADP + dCTP (R02326, EC 2.7.4.6). Catalysed by nucleoside-diphosphate kinase: 106154435, 106176465, 106176812, 106177622; adenylate/nucleoside-diphosphate kinase: 106165929.
7. New starting compound: UDP <=> dUDP. dUDP + Thioredoxin disulfide + H2O <=> Thioredoxin + UDP (R02018, EC 1.17.4.1). Catalysed by ribonucleoside-diphosphate reductase subunit M1: 106154653, 106170045; ribonucleoside-diphosphate reductase subunit M2: 106178433.
8. dUDP <=> dUTP. ATP + dUDP <=> ADP + dUTP (R02331, EC 2.7.4.6). Catalysed by nucleoside-diphosphate kinase: 106154435, 106176465, 106176812, 106177622; adenylate/nucleoside-diphosphate kinase: 106165929.

[Adenine ribonucleotide degradation, AMP => Urate (module M00958, complete in this genome)]
1. AMP => IMP. AMP + H2O <=> IMP + Ammonia (R00181, EC 3.5.4.6). Catalysed by AMP deaminase: 106181987.
2. IMP => Inosine. IMP + H2O <=> Inosine + Orthophosphate (R01126, EC 3.1.3.5). Catalysed by 5'-nucleotidase: LOC106160766 (106160766), LOC106166183 (106166183), LOC106169596 (106169596), LOC106171590 (106171590); 5'-nucleotidase: 106159009, 106159010, 106179316, 106179324, 106179373, 106179388, 106179400, 106179823, 106180812, 106180815, 106180850.
3. From the substrate of step 1: AMP => Adenosine. AMP + H2O <=> Adenosine + Orthophosphate (R00183, EC 3.1.3.5). Catalysed by 5'-nucleotidase: LOC106160766, LOC106166183, LOC106169596, LOC106171590; 5'-nucleotidase: 106159009, 106159010, 106179316, 106179324, 106179373, 106179388, 106179400, 106179823, 106180812, 106180815, 106180850.
4. Adenosine => Inosine. Adenosine + H2O <=> Inosine + Ammonia (R01560, EC 3.5.4.4). Catalysed by adenosine deaminase: 106158711; adenosine deaminase CECR1: 106163859, 106166914, 106173475, 106173504.
5. Inosine <=> Hypoxanthine. Inosine + Orthophosphate <=> Hypoxanthine + alpha-D-Ribose 1-phosphate (R01863, EC 2.4.2.1). Catalysed by purine-nucleoside phosphorylase: 106172527.
6. Hypoxanthine => Xanthine. Hypoxanthine + NAD+ + H2O <=> Xanthine + NADH + H+ (R01768, EC 1.17.1.4). Catalysed by xanthine dehydrogenase/oxidase: LOC106150636 (106150636), 106154083, LOC106154084 (106154084), 106155380, LOC106156363 (106156363), 106164024, LOC106165802 (106165802), LOC106168247 (106168247), LOC106168374 (106168374), 106168375, LOC106171242 (106171242), LOC106176707 (106176707), 112042293. Alternatively: Hypoxanthine + Oxygen + H2O <=> Xanthine + Hydrogen peroxide (R01769, EC 1.17.3.2). Catalysed by xanthine dehydrogenase/oxidase: LOC106150636, 106154083, LOC106154084, 106155380, LOC106156363, 106164024, LOC106165802, LOC106168247, LOC106168374, 106168375, LOC106171242, LOC106176707, 112042293.
7. Xanthine => Urate. Xanthine + NAD+ + H2O <=> Urate + NADH + H+ (R02103, EC 1.17.1.4). Catalysed by xanthine dehydrogenase/oxidase: LOC106150636, 106154083, LOC106154084, 106155380, LOC106156363, 106164024, LOC106165802, LOC106168247, LOC106168374, 106168375, LOC106171242, LOC106176707, 112042293. Alternatively: Xanthine + H2O + Oxygen <=> Urate + Hydrogen peroxide (R02107, EC 1.17.3.2). Catalysed by xanthine dehydrogenase/oxidase: LOC106150636, 106154083, LOC106154084, 106155380, LOC106156363, 106164024, LOC106165802, LOC106168247, LOC106168374, 106168375, LOC106171242, LOC106176707, 112042293.

[Pyrimidine deoxyribonucleotide biosynthesis, UDP => dTTP (module M00938, complete in this genome)]
1. UDP <=> dUDP. Reaction R02018 (106154653, 106170045, 106178433), as in step 7 of module M00053.
2. dUDP <=> dUTP. Reaction R02331 (106154435, 106176465, 106176812, 106177622, 106165929), as in step 8 of module M00053.
3. dUTP => dUMP. dUTP + H2O <=> dUMP + Diphosphate (R02100, EC 3.6.1.23). Catalysed by dUTP diphosphatase: 106154984, 106154986.
4. dUMP => dTMP. dUMP + 5,10-Methylenetetrahydrofolate <=> Dihydrofolate + dTMP (R02101, EC 2.1.1.45). Catalysed by thymidylate synthase: 106163878.
5. dTMP => dTDP. ATP + dTMP <=> ADP + dTDP (R02094, EC 2.7.4.9). Catalysed by dTMP kinase: 106178669, LOC106178671 (106178671).
6. dTDP <=> dTTP. ATP + dTDP <=> ADP + dTTP (R02093, EC 2.7.4.6). Catalysed by nucleoside-diphosphate kinase: 106154435, 106176465, 106176812, 106177622; adenylate/nucleoside-diphosphate kinase: 106165929.

[Adenine ribonucleotide biosynthesis, IMP => ADP,ATP (module M00049, complete in this genome)]
1. IMP => N6-(1,2-Dicarboxyethyl)-AMP. GTP + IMP + L-Aspartate <=> GDP + Orthophosphate + N6-(1,2-Dicarboxyethyl)-AMP (R01135, EC 6.3.4.4). Catalysed by adenylosuccinate synthase: 106171078.
2. N6-(1,2-Dicarboxyethyl)-AMP => AMP. N6-(1,2-Dicarboxyethyl)-AMP <=> Fumarate + AMP (R01083, EC 4.3.2.2). Catalysed by adenylosuccinate lyase: 106174979.
3. AMP <=> ADP. ATP + AMP <=> 2 ADP (R00127, EC 2.7.4.3). Catalysed by adenylate kinase: 106160583, 106160653, 106164492, 106179094; adenylate kinase: 106152934, 106174041; adenylate/nucleoside-diphosphate kinase: 106165929. Alternatively: Nucleoside triphosphate + AMP <=> NDP + ADP (R00333, EC 2.7.4.10). Catalysed by nucleoside-triphosphate--adenylate kinase: 106176498.
4. ADP <=> ATP. ATP + NDP <=> ADP + Nucleoside triphosphate (R00331, EC 2.7.4.6). Catalysed by nucleoside-diphosphate kinase: 106154435, 106176465, 106176812, 106177622; adenylate/nucleoside-diphosphate kinase: 106165929.

[Guanine ribonucleotide biosynthesis, IMP => GDP,GTP (module M00050, complete in this genome)]
1. IMP => Xanthosine 5'-phosphate. IMP + NAD+ + H2O <=> Xanthosine 5'-phosphate + NADH + H+ (R01130, EC 1.1.1.205). Catalysed by IMP dehydrogenase: 106182068.
2. Xanthosine 5'-phosphate => GMP. ATP + Xanthosine 5'-phosphate + Ammonia <=> AMP + Diphosphate + GMP (R01230, EC 6.3.5.2). Catalysed by GMP synthase (glutamine-hydrolysing): 106157391, 106169407. Alternatively: ATP + Xanthosine 5'-phosphate + L-Glutamine + H2O <=> AMP + Diphosphate + GMP + L-Glutamate (R01231, EC 6.3.5.2). Catalysed by GMP synthase (glutamine-hydrolysing): 106157391, 106169407.
3. GMP <=> GDP. ATP + GMP <=> ADP + GDP (R00332, EC 2.7.4.8). Catalysed by guanylate kinase: 106171907.
4. GDP <=> GTP. ATP + GDP <=> ADP + GTP (R00330, EC 2.7.4.6). Catalysed by nucleoside-diphosphate kinase: 106154435, 106176465, 106176812, 106177622; adenylate/nucleoside-diphosphate kinase: 106165929.

[Pyrimidine ribonucleotide biosynthesis, UMP => UDP/UTP,CDP/CTP (module M00052, complete in this genome)]
1. UMP <=> UDP. ATP + UMP <=> ADP + UDP (R00158, EC 2.7.4.14). Catalysed by UMP-CMP kinase: 106176556; UMP-CMP kinase 2, mitochondrial: 106170013.
2. UDP <=> UTP. ATP + UDP <=> ADP + UTP (R00156, EC 2.7.4.6). Catalysed by nucleoside-diphosphate kinase: 106154435, 106176465, 106176812, 106177622; adenylate/nucleoside-diphosphate kinase: 106165929.
3. UTP => CTP. ATP + UTP + Ammonia <=> ADP + Orthophosphate + CTP (R00571, EC 6.3.4.2). Catalysed by CTP synthase: 106155249. Alternatively: ATP + UTP + L-Glutamine + H2O <=> ADP + Orthophosphate + CTP + L-Glutamate (R00573, EC 6.3.4.2). Catalysed by CTP synthase: 106155249.
4. CTP <=> CDP. ATP + CDP <=> ADP + CTP (R00570, EC 2.7.4.6). Catalysed by nucleoside-diphosphate kinase: 106154435, 106176465, 106176812, 106177622; adenylate/nucleoside-diphosphate kinase: 106165929.

[Guanine ribonucleotide degradation, GMP => Urate (module M00959, complete in this genome)]
1. GMP => Guanosine. GMP + H2O <=> Guanosine + Orthophosphate (R01227, EC 3.1.3.5). Catalysed by 5'-nucleotidase: LOC106160766, LOC106166183, LOC106169596, LOC106171590; 5'-nucleotidase: 106159009, 106159010, 106179316, 106179324, 106179373, 106179388, 106179400, 106179823, 106180812, 106180815, 106180850.
2. Guanosine <=> Guanine. Guanosine + Orthophosphate <=> Guanine + alpha-D-Ribose 1-phosphate (R02147, EC 2.4.2.1). Catalysed by purine-nucleoside phosphorylase: 106172527.
3. Guanine => Xanthine. Guanine + H2O <=> Xanthine + Ammonia (R01676, EC 3.5.4.3). Catalysed by guanine deaminase: 106165419, 106172411.
4. Xanthine => Urate. Reaction R02103 (LOC106150636, 106154083, LOC106154084, 106155380, LOC106156363, 106164024, LOC106165802, LOC106168247, LOC106168374, 106168375, LOC106171242, LOC106176707, 112042293), as in step 7 of module M00958. Alternatively: Reaction R02107 (LOC106150636, 106154083, LOC106154084, 106155380, LOC106156363, 106164024, LOC106165802, LOC106168247, LOC106168374, 106168375, LOC106171242, LOC106176707, 112042293), as in step 7 of module M00958.

[Further reactions]
ADP => AMP. ADP + H2O <=> AMP + Orthophosphate (R00122, EC 3.6.1.5). Catalysed by apyrase: 106179978.
Adenine <=> AMP. AMP + Diphosphate <=> Adenine + 5-Phospho-alpha-D-ribose 1-diphosphate (R00190, EC 2.4.2.7). Catalysed by adenine phosphoribosyltransferase: 106156397.
Hypoxanthine => IMP. IMP + Diphosphate <=> Hypoxanthine + 5-Phospho-alpha-D-ribose 1-diphosphate (R01132, EC 2.4.2.8). Catalysed by hypoxanthine phosphoribosyltransferase: 106160073, LOC106173673 (106173673).
GDP => GMP. GDP + H2O <=> GMP + Orthophosphate (R00328, EC 3.6.1.5, 3.6.1.6). Catalysed by apyrase: 106179978; ectonucleoside triphosphate diphosphohydrolase 5/6: 106173320; soluble calcium-activated nucleotidase 1: 106152698; ectonucleoside triphosphate diphosphohydrolase 4: 106176350.
GMP => IMP. IMP + Ammonia + NADP+ <=> GMP + NADPH + H+ (R01134, EC 1.7.1.7). Catalysed by GMP reductase: LOC106157112 (106157112), 106169185.
dGMP => Deoxyguanosine. dGMP + H2O <=> Deoxyguanosine + Orthophosphate (R01968, EC 3.1.3.5, 3.1.3.89). Catalysed by 5'-nucleotidase: LOC106160766, LOC106166183, LOC106169596, LOC106171590; 5'-deoxynucleotidase: 106176743; 5'-nucleotidase: 106159009, 106159010, 106179316, 106179324, 106179373, 106179388, 106179400, 106179823, 106180812, 106180815, 106180850.
Deoxyguanosine <=> Guanine. Deoxyguanosine + Orthophosphate <=> Guanine + 2-Deoxy-D-ribose 1-phosphate (R01969, EC 2.4.2.1). Catalysed by purine-nucleoside phosphorylase: 106172527.
Guanine => GMP. GMP + Diphosphate <=> Guanine + 5-Phospho-alpha-D-ribose 1-diphosphate (R01229, EC 2.4.2.8). Catalysed by hypoxanthine phosphoribosyltransferase: 106160073, LOC106173673.
dGMP <=> dGDP. ATP + dGMP <=> ADP + dGDP (R02090, EC 2.7.4.8). Catalysed by guanylate kinase: 106171907.
CDP => CMP. CDP + H2O <=> CMP + Orthophosphate (R00514, EC 3.6.1.5). Catalysed by apyrase: 106179978.
UMP => Uridine. UMP + H2O <=> Uridine + Orthophosphate (R00963, EC 3.1.3.5). Catalysed by 5'-nucleotidase: LOC106160766, LOC106166183, LOC106169596, LOC106171590; 5'-nucleotidase: 106159009, 106159010, 106179316, 106179324, 106179373, 106179388, 106179400, 106179823, 106180812, 106180815, 106180850.
Uridine => UMP. ATP + Uridine <=> ADP + UMP (R00964, EC 2.7.1.48). Catalysed by uridine kinase: LOC106169674 (106169674), 106179909, LOC106180513 (106180513).
Uridine => UMP. GTP + Uridine <=> GDP + UMP (R00968, EC 2.7.1.48). Catalysed by uridine kinase: LOC106169674, 106179909, LOC106180513.
Uridine <=> Uracil. Uridine + Orthophosphate <=> Uracil + alpha-D-Ribose 1-phosphate (R01876, EC 2.4.2.3). Catalysed by uridine phosphorylase: 106158038, 106162619, 106167797.
CMP => Cytidine. CMP + H2O <=> Cytidine + Orthophosphate (R00511, EC 3.1.3.5, 3.1.3.91). Catalysed by 5'-nucleotidase: LOC106160766, LOC106166183, LOC106169596, LOC106171590; 5'-nucleotidase: 106159009, 106159010, 106179316, 106179324, 106179373, 106179388, 106179400, 106179823, 106180812, 106180815, 106180850; 7-methylguanosine nucleotidase: 106164355, 106178587.
Cytidine => CMP. ATP + Cytidine <=> ADP + CMP (R00513, EC 2.7.1.48). Catalysed by uridine kinase: LOC106169674, 106179909, LOC106180513.
CMP <=> CDP. ATP + CMP <=> ADP + CDP (R00512, EC 2.7.4.14). Catalysed by UMP-CMP kinase: 106176556; UMP-CMP kinase 2, mitochondrial: 106170013.
Cytidine => CMP. GTP + Cytidine <=> GDP + CMP (R00517, EC 2.7.1.48). Catalysed by uridine kinase: LOC106169674, 106179909, LOC106180513.
Cytidine => Uridine. Cytidine + H2O <=> Uridine + Ammonia (R01878, EC 3.5.4.5). Catalysed by cytidine deaminase: 106172033, 106173602.
dCTP => dCMP. dCTP + H2O <=> dCMP + Diphosphate (R01668, EC 3.6.1.12). Catalysed by dCTP diphosphatase: 106152627.
dCMP => dUMP. dCMP + H2O <=> dUMP + Ammonia (R01663, EC 3.5.4.12). Catalysed by dCMP deaminase: 106155134, 106155137, 106169130.
dUMP => dUDP. ATP + dUMP <=> ADP + dUDP (R02098, EC 2.7.4.9). Catalysed by dTMP kinase: 106178669, LOC106178671.
dUMP => Deoxyuridine. dUMP + H2O <=> Deoxyuridine + Orthophosphate (R02102, EC 3.1.3.5, 3.1.3.89). Catalysed by 5'-nucleotidase: LOC106160766, LOC106166183, LOC106169596, LOC106171590; 5'-deoxynucleotidase: 106176743; 5'-nucleotidase: 106159009, 106159010, 106179316, 106179324, 106179373, 106179388, 106179400, 106179823, 106180812, 106180815, 106180850.
Deoxyuridine => dUMP. ATP + Deoxyuridine <=> ADP + dUMP (R02099, EC 2.7.1.21). Catalysed by thymidine kinase: 106151318, 106172429, 106176620, 106178919.
dCMP => Deoxycytidine. dCMP + H2O <=> Deoxycytidine + Orthophosphate (R01664, EC 3.1.3.5, 3.1.3.89). Catalysed by 5'-nucleotidase: LOC106160766, LOC106166183, LOC106169596, LOC106171590; 5'-deoxynucleotidase: 106176743; 5'-nucleotidase: 106159009, 106159010, 106179316, 106179324, 106179373, 106179388, 106179400, 106179823, 106180812, 106180815, 106180850.
dCMP <=> dCDP. ATP + dCMP <=> ADP + dCDP (R01665, EC 2.7.4.14). Catalysed by UMP-CMP kinase: 106176556; UMP-CMP kinase 2, mitochondrial: 106170013.
Deoxycytidine => Deoxyuridine. Deoxycytidine + H2O <=> Deoxyuridine + Ammonia (R02485, EC 3.5.4.5). Catalysed by cytidine deaminase: 106172033, 106173602.
dTMP => Thymidine. dTMP + H2O <=> Thymidine + Orthophosphate (R01569, EC 3.1.3.5, 3.1.3.89). Catalysed by 5'-nucleotidase: LOC106160766, LOC106166183, LOC106169596, LOC106171590; 5'-deoxynucleotidase: 106176743; 5'-nucleotidase: 106159009, 106159010, 106179316, 106179324, 106179373, 106179388, 106179400, 106179823, 106180812, 106180815, 106180850.
Thymidine => dTMP. ATP + Thymidine <=> ADP + dTMP (R01567, EC 2.7.1.21). Catalysed by thymidine kinase: 106151318, 106172429, 106176620, 106178919.
Thymidine <=> Thymine. Thymidine + Orthophosphate <=> Thymine + 2-Deoxy-D-ribose 1-phosphate (R01570, EC 2.4.2.4). Catalysed by thymidine phosphorylase: 106178124.
dTDP => dTMP. dTDP + H2O <=> dTMP + Orthophosphate (R02092, EC 3.6.1.5). Catalysed by apyrase: 106179978.
dTTP => dTDP. dTTP + H2O <=> dTDP + Orthophosphate (R02095, EC 3.6.1.5). Catalysed by apyrase: 106179978.
Adenosine <=> AMP. ATP + Adenosine <=> ADP + AMP (R00185, EC 2.7.1.20). Catalysed by adenosine kinase: 106153802, 106171168.
Adenosine <=> Adenine. Adenosine + Orthophosphate <=> Adenine + alpha-D-Ribose 1-phosphate (R01561, EC 2.4.2.1). Catalysed by purine-nucleoside phosphorylase: 106172527.
Xanthine => Xanthosine 5'-phosphate. Xanthosine 5'-phosphate + Diphosphate <=> Xanthine + 5-Phospho-alpha-D-ribose 1-diphosphate (R02142, EC 2.4.2.8). Catalysed by hypoxanthine phosphoribosyltransferase: 106160073, LOC106173673.
Xanthosine 5'-phosphate => Xanthosine. Xanthosine 5'-phosphate + H2O <=> Xanthosine + Orthophosphate (R02719, EC 3.1.3.5). Catalysed by 5'-nucleotidase: LOC106160766, LOC106166183, LOC106169596, LOC106171590; 5'-nucleotidase: 106159009, 106159010, 106179316, 106179324, 106179373, 106179388, 106179400, 106179823, 106180812, 106180815, 106180850.
Xanthosine <=> Xanthine. Xanthosine + Orthophosphate <=> Xanthine + alpha-D-Ribose 1-phosphate (R02297, EC 2.4.2.1). Catalysed by purine-nucleoside phosphorylase: 106172527.
ATP => ADP. ATP + H2O <=> ADP + Orthophosphate (R00086, EC 3.6.1.15, 3.6.1.5). Catalysed by apyrase: 106179978; nucleoside-triphosphatase: 106176105.
GTP => GDP. GTP + H2O <=> GDP + Orthophosphate (R00335, EC 3.6.1.5). Catalysed by apyrase: 106179978.
UTP => UDP. UTP + H2O <=> UDP + Orthophosphate (R00159, EC 3.6.1.5). Catalysed by apyrase: 106179978.
CTP => CDP. CTP + H2O <=> CDP + Orthophosphate (R00569, EC 3.6.1.5). Catalysed by apyrase: 106179978.
XTP => Xanthosine 5'-phosphate. XTP + H2O <=> Xanthosine 5'-phosphate + Diphosphate (R02720, EC 3.6.1.66). Catalysed by XTP/dITP diphosphohydrolase: 106158563, 106158564.
dIDP <=> dITP. ATP + dIDP <=> ADP + dITP (R03530, EC 2.7.4.6). Catalysed by nucleoside-diphosphate kinase: 106154435, 106176465, 106176812, 106177622; adenylate/nucleoside-diphosphate kinase: 106165929.
dITP => 2'-Deoxyinosine 5'-phosphate. dITP + H2O <=> 2'-Deoxyinosine 5'-phosphate + Diphosphate (R03531, EC 3.6.1.66). Catalysed by XTP/dITP diphosphohydrolase: 106158563, 106158564.
2'-Deoxyinosine 5'-phosphate => Deoxyinosine. 2'-Deoxyinosine 5'-phosphate + H2O <=> Deoxyinosine + Orthophosphate (R12958, EC 3.1.3.5, 3.1.3.89). Catalysed by 5'-nucleotidase: LOC106160766, LOC106166183, LOC106169596, LOC106171590; 5'-deoxynucleotidase: 106176743; 5'-nucleotidase: 106159009, 106159010, 106179316, 106179324, 106179373, 106179388, 106179400, 106179823, 106180812, 106180815, 106180850.
Deoxyinosine <=> Hypoxanthine. Deoxyinosine + Orthophosphate <=> Hypoxanthine + 2-Deoxy-D-ribose 1-phosphate (R02748, EC 2.4.2.1). Catalysed by purine-nucleoside phosphorylase: 106172527.
dIDP => 2'-Deoxyinosine 5'-phosphate. dIDP + H2O <=> 2'-Deoxyinosine 5'-phosphate + Orthophosphate (R10235, EC 3.6.1.64). Catalysed by U8 snoRNA-decapping enzyme: 106179938, 106179941, 106179942, 106181443.
ITP => IDP. ITP + H2O <=> IDP + Orthophosphate (R00719, EC 3.6.1.5). Catalysed by apyrase: 106179978.
IDP <=> ITP. ATP + IDP <=> ADP + ITP (R00722, EC 2.7.4.6). Catalysed by nucleoside-diphosphate kinase: 106154435, 106176465, 106176812, 106177622; adenylate/nucleoside-diphosphate kinase: 106165929.
IDP => IMP. IDP + H2O <=> IMP + Orthophosphate (R00961, EC 3.6.1.5, 3.6.1.6, 3.6.1.64). Catalysed by apyrase: 106179978; ectonucleoside triphosphate diphosphohydrolase 5/6: 106173320; soluble calcium-activated nucleotidase 1: 106152698; ectonucleoside triphosphate diphosphohydrolase 4: 106176350; U8 snoRNA-decapping enzyme: 106179938, 106179941, 106179942, 106181443.
dAMP <=> dADP. ATP + dAMP <=> ADP + dADP (R01547, EC 2.7.4.3). Catalysed by adenylate kinase: 106160583, 106160653, 106164492, 106179094; adenylate kinase: 106152934, 106174041; adenylate/nucleoside-diphosphate kinase: 106165929.
dAMP => Deoxyadenosine. dAMP + H2O <=> Deoxyadenosine + Orthophosphate (R02088, EC 3.1.3.5, 3.1.3.89). Catalysed by 5'-nucleotidase: LOC106160766, LOC106166183, LOC106169596, LOC106171590; 5'-deoxynucleotidase: 106176743; 5'-nucleotidase: 106159009, 106159010, 106179316, 106179324, 106179373, 106179388, 106179400, 106179823, 106180812, 106180815, 106180850.
Deoxyadenosine => Deoxyinosine. Deoxyadenosine + H2O <=> Deoxyinosine + Ammonia (R02556, EC 3.5.4.4). Catalysed by adenosine deaminase: 106158711; adenosine deaminase CECR1: 106163859, 106166914, 106173475, 106173504.
Deoxyadenosine <=> Adenine. Deoxyadenosine + Orthophosphate <=> Adenine + 2-Deoxy-D-ribose 1-phosphate (R02557, EC 2.4.2.1). Catalysed by purine-nucleoside phosphorylase: 106172527.

[Modules complete in this genome]
Adenine ribonucleotide biosynthesis, IMP => ADP,ATP (M00049)
Guanine ribonucleotide biosynthesis, IMP => GDP,GTP (M00050)
Pyrimidine ribonucleotide biosynthesis, UMP => UDP/UTP,CDP/CTP (M00052)
Deoxyribonucleotide biosynthesis, ADP/GDP/CDP/UDP => dATP/dGTP/dCTP/dUTP (M00053)
Pyrimidine deoxyribonucleotide biosynthesis, UDP => dTTP (M00938)
Guanine ribonucleotide degradation, GMP => Urate (M00959)
Adenine ribonucleotide degradation, AMP => Urate (M00958)
